De Novo Triacylglycerol Biosynthesis TG(19:0/i-21:0/i-19:0) (SMP0101730, PW102770)

Organism: Mus musculus
Category: Metabolic

Description:
A triglyceride (TG, triacylglycerol, TAG, or triacylglyceride) is an ester derived from glycerol and three fatty acids. Triglycerides are the main constituents of body fat in humans and other animals, as well as vegetable fat. They are also present in the blood to enable the bidirectional transference of adipose fat and blood glucose from the liver, and are a major component of human skin oils (Wikipedia). De novo biosynthesis of triglycerides is also known as the phosphatidic acid pathway, and it is mainly associated with the liver and adipose tissue. All membrane-localized enzymes are coloured dark green in the image. First, dihydroxyacetone phosphate (or glycerone phosphate) from glycolysis is used by the cytosolic enzyme glycerol-3-phosphate dehydrogenase [NAD(+)] to synthesize sn-glycerol 3-phosphate. Second, the mitochondrial outer membrane enzyme glycerol-3-phosphate acyltransferase esterifies an acyl-group to the sn-1 position of sn-glycerol 3-phosphate to form 1-acyl-sn-glycerol 3-phosphate (lysophosphatidic acid or LPA). The next three steps are localized to the endoplasmic reticulum membrane. The enzyme 1-acyl-sn-glycerol-3-phosphate acyltransferase converts LPA into phosphatidic acid (1,2-diacyl-sn-glycerol 3-phosphate) by esterifying an acyl-group to the sn-2 position of the glycerol backbone. Next, magnesium-dependent phosphatidate phosphatase catalyzes the conversion of phosphatidic acid into diacylglycerol. Last, the enzyme diacylglycerol O-acyltransferase synthesizes triacylglycerol from diacylglycerol and a fatty acyl-CoA.

Steps:
1. NADH + Dihydroxyacetone phosphate + Hydrogen Ion => NAD + Glycerol 3-phosphate; enzyme: Glycerol-3-phosphate dehydrogenase [NAD(+)], cytoplasmic (Gpd1)
2. Nonadecanoyl-CoA + Glycerol 3-phosphate => Coenzyme A + LPA(19:0/0:0); enzyme: Glycerol-3-phosphate acyltransferase 1, mitochondrial (Gpam)
3. Transport: LPA(19:0/0:0) [Mitochondrial Outer Membrane] => LPA(19:0/0:0) [Endoplasmic Reticulum Membrane]
4. Isoheneicosanoyl-CoA + LPA(19:0/0:0) => Coenzyme A + PA(19:0/i-21:0); enzyme: 1-acyl-sn-glycerol-3-phosphate acyltransferase beta (Agpat2)
5. Water + PA(19:0/i-21:0) => DG(19:0/i-21:0/0:0) + Phosphate; enzyme: Phosphatidate phosphatase LPIN1 (Lpin1)
6. DG(19:0/i-21:0/0:0) + Isononadecanoyl-CoA => Coenzyme A + TG(19:0/i-21:0/i-19:0); enzyme: Diacylglycerol O-acyltransferase 1 (Dgat1)

Linked pathways:
Glycolysis via Dihydroxyacetone phosphate

Proteins:
Diacylglycerol O-acyltransferase 1 (Dgat1, Q9Z2A7); Glycerol-3-phosphate acyltransferase 1, mitochondrial (Gpam, Q61586); Phosphatidate phosphatase LPIN1 (Lpin1, Q91ZP3); 1-acyl-sn-glycerol-3-phosphate acyltransferase beta (Agpat2, Q8K3K7); Glycerol-3-phosphate dehydrogenase [NAD(+)], cytoplasmic (Gpd1, P13707)

Metabolites:
Coenzyme A; DG(19:0/i-21:0/0:0); Dihydroxyacetone phosphate; Glycerol 3-phosphate; Hydrogen Ion; Isoheneicosanoyl-CoA; Isononadecanoyl-CoA; LPA(19:0/0:0); NAD; NADH; Nonadecanoyl-CoA; PA(19:0/i-21:0); Phosphate; TG(19:0/i-21:0/i-19:0); Water